One subsystem of 1056 (emmaatlls/git_repository_emma), a genome-scale metabolic model of an organism or community that the file does not name: 13 reactions and 8 genes.
The model file names no subsystems; reactions are grouped by the subsystem or pathway that their identifiers have in BiGG, VMH, KEGG or MetaCyc, so a group may be only a fragment of its pathway.

1. Aldehyde dehydrogenase  propanal  NAD
   H2O + Nicotinamide adenine dinucleotide + Propanal → 2 H+ + Nicotinamide adenine dinucleotide - reduced + Propionate (n-C3:0)  (cytosol)
   Genes: LGNGDG_02641

2. Aldehyde dehydrogenase  aminoacetaldehyde  NAD
   Aminoacetaldehyde C2H5NO + H2O + Nicotinamide adenine dinucleotide → Glycine + 2 H+ + Nicotinamide adenine dinucleotide - reduced  (cytosol)
   Genes: LGNGDG_02641

3. Aldehyde dehydrogenase  methylmalonate semialdehyde  NAD
   H2O + S Methylmalonate semialdehyde + Nicotinamide adenine dinucleotide → 2 H+ + Methylmalonate + Nicotinamide adenine dinucleotide - reduced  (cytosol)
   Genes: LGNGDG_02641

4. Aldehyde dehydrogenase  pentanal  NAD, EC 1.2.1.19, 1.2.1.24, 1.2.1.3
   H2O + Nicotinamide adenine dinucleotide + Pentanal → 2 H+ + Nicotinamide adenine dinucleotide - reduced + Pentanoate  (cytosol)
   Genes: LGNGDG_02641

5. Aldehyde dehydrogenase  hexanal  NAD, EC 1.2.1.3, 1.2.1.36, 1.2.1.48, 1.2.1.5
   H2O + Hexanal + Nicotinamide adenine dinucleotide → 2 H+ + Hexanoate (n-C6:0) + Nicotinamide adenine dinucleotide - reduced  (cytosol)
   Genes: LGNGDG_02641

6. FORAMD, EC 3.5.1.49
   Formamide + H2O → Formate + Ammonium  (cytosol)
   Genes: LGNGDG_00358 or LGNGDG_01746

7. Galactarate dehydratase, EC 4.2.1.42
   D Galactarate → 5 Dehydro 4 deoxy D glucarate + H2O  (cytosol)
   Genes: LGNGDG_00738

8. 5 dehydro 4 deoxyglucarate aldolase, EC 4.1.2.20
   5 Dehydro 4 deoxy D glucarate → 2 Hydroxy 3 oxopropanoate + Pyruvate  (cytosol)

9. 2 hydroxy 3 oxopropionate reductase  NAD, EC 1.1.1.60
   (R)-Glycerate + Nicotinamide adenine dinucleotide ⇌ 2 Hydroxy 3 oxopropanoate + H+ + Nicotinamide adenine dinucleotide - reduced  (cytosol)
   Genes: LGNGDG_01615

10. Glucarate dehydratase, EC 4.2.1.40
   D-Glucarate → 5 Dehydro 4 deoxy D glucarate + H2O  (cytosol)
   Genes: LGNGDG_04045

11. Maltodextrin glucosidase  dextrin
   Dextrin + 2 H2O → 2 D-Glucose  (cytosol)
   Genes: LGNGDG_02237

12. D sorbitol dehydrogenase, EC 1.1.99.21
   Flavin adenine dinucleotide oxidized + D-Sorbitol + 2 H+ ⇌ Flavin adenine dinucleotide reduced + L Sorbose C6H12O6  (cytosol)

13. Tartrate decarboxylase, EC 4.1.1.73
   H+ + L-tartrate → CO2 + (R)-Glycerate  (cytosol)
   Genes: LGNGDG_00116

Genes: LGNGDG_02641, LGNGDG_00358, LGNGDG_01746, LGNGDG_00738, LGNGDG_04045, LGNGDG_01615, LGNGDG_02237, LGNGDG_00116

Subsystem: Carbohydrates and related molecules